Galactose metabolism in an organism or community that the file does not name
Subsystem of P2_D9 (Mvgnu/glyclact), a genome-scale metabolic model of an organism or community that the file does not name. It holds 4 reactions and 4 genes.
The model file names no subsystems; reactions are grouped by the subsystem or pathway that their identifiers have in BiGG, VMH, KEGG or MetaCyc, so a group may be only a fragment of its pathway.

reaction | equation | compartment | EC | gene rule | PMID
Galactose-6-phosphate isomerase | D-Galactose 6-phosphate <=> D-Tagatose 6-phosphate | cytosol | - | EIOIGFPH_04380 | -
IT6PT | ITP + D-Tagatose 6-phosphate => H+ + IDP + D-Tagatose 1,6-biphosphate | cytosol | - | EIOIGFPH_00900 | -
Aldose 1-epimerase (galactose) | Beta D-Galactose => D-Galactose | cytosol | 5.1.3.3 | EIOIGFPH_00695 | -
Galactose 1 phosphate uridylyltransferase | Alpha-D-Galactose 1-phosphate + H+ + UTP <=> Diphosphate + UDPgalactose | cytosol | 2.7.7.10, 2.7.7.64 | EIOIGFPH_04038 | -

Genes: EIOIGFPH_04380, EIOIGFPH_00695, EIOIGFPH_04038, EIOIGFPH_00900